Achromobacter xylosoxidans GCA_032703345.1 (cristalzucsd/Achromobacter_xylosoxidans): Histidine metabolism
Organism: Achromobacter xylosoxidans
14 reactions and 18 genes.
The model file names no subsystems; reactions are grouped by the subsystem or pathway that their identifiers have in BiGG, VMH, KEGG or MetaCyc, so a group may be only a fragment of its pathway.

- Alpha-D-Ribose 5-phosphate + ATP ⇌ H+ + 5-Phospho-alpha-D-ribose 1-diphosphate + AMP in the cytoplasm. Phosphoribosylpyrophosphate synthetase (EC 2.7.6.1), encoded by G_WOB73006__46__1.
- ATP + 5-Phospho-alpha-D-ribose 1-diphosphate → 1-(5-Phosphoribosyl)-ATP + Diphosphate in the cytoplasm. ATP phosphoribosyltransferase (EC 2.4.2.17), encoded by G_WOB74121__46__1 and G_WOB75878__46__1.
- 1-(5-Phosphoribosyl)-ATP + H2O → 1-(5-Phosphoribosyl)-AMP + H+ + Diphosphate in the cytoplasm. Phosphoribosyl-ATP pyrophosphatase (EC 3.6.1.31), encoded by G_WOB74113__46__1.
- 1-(5-Phosphoribosyl)-AMP + H2O → 1-(5-Phosphoribosyl)-5-[(5-phosphoribosylamino)methylideneamino]imidazole-4-carboxamide in the cytoplasm. Phosphoribosyl-AMP cyclohydrolase (EC 3.5.4.19), encoded by G_WOB74114__46__1.
- 1-(5-Phosphoribosyl)-5-[(5-phosphoribosylamino)methylideneamino]imidazole-4-carboxamide ⇌ 5-[(5-phospho-1-deoxyribulos-1-ylamino)methylideneamino]-1-(5-phosphoribosyl)imidazole-4-carboxamide in the cytoplasm. 1-(5-phosphoribosyl)-5-[(5-phosphoribosylamino)methylideneamino)imidazole-4-carboxamide isomerase (EC 5.3.1.16), encoded by G_WOB74116__46__1.
- L-Glutamine + 5-[(5-phospho-1-deoxyribulos-1-ylamino)methylideneamino]-1-(5-phosphoribosyl)imidazole-4-carboxamide → H+ + 5-Amino-1-(5-Phospho-D-ribosyl)imidazole-4-carboxamide + D-erythro-1-(Imidazol-4-yl)glycerol 3-phosphate + L-Glutamate in the cytoplasm. Imidazole-glycerol-3-phosphate synthase (EC 4.1.3.-, 2.4.2.-), encoded by G_WOB74117__46__1 and G_WOB74115__46__1.
- D-erythro-1-(Imidazol-4-yl)glycerol 3-phosphate → 3-(Imidazol-4-yl)-2-oxopropyl phosphate + H2O in the cytoplasm. Imidazoleglycerol-phosphate dehydratase (EC 4.2.1.19), encoded by G_WOB74118__46__1.
- L-Glutamate + 3-(Imidazol-4-yl)-2-oxopropyl phosphate → 2-Oxoglutarate + L-Histidinol phosphate in the cytoplasm. Histidinol-phosphate transaminase (EC 2.6.1.9), encoded by G_WOB74119__46__1 or G_WOB75873__46__1.
- L-Histidinol phosphate + H2O → Phosphate + L-Histidinol in the cytoplasm. Histidinol-phosphatase (EC 3.1.3.15), encoded by G_WOB74857__46__1 or G_WOB73857__46__1.
- 2 NAD+ + H2O + L-Histidinol → 3 H+ + L-Histidine + 2 NADH in the cytoplasm. Histidinol dehydrogenase (EC 1.1.1.23), encoded by G_WOB74120__46__1.
- L-Histidine → Ammonium + Urocanate in the cytoplasm. Histidase r (EC 4.3.1.3), encoded by G_WOB74214__46__1.
- H2O + Urocanate → 4-Imidazolone-5-propanoate in the cytoplasm. Urocanase (EC 4.2.1.49), encoded by G_WOB74212__46__1.
- H2O + 4-Imidazolone-5-propanoate → N-Formimino-L-glutamate in the cytoplasm. 4 Imidazolone 5 propanoate propionase, encoded by G_WOB74215__46__1.
- H2O + N-Formimino-L-glutamate → L-Glutamate + Formamide in the cytoplasm. N Formimino L glutamate formiminohydrolase, encoded by G_WOB76472__46__1.

Genes: G_WOB74121__46__1, G_WOB75878__46__1, G_WOB74120__46__1, G_WOB74118__46__1, G_WOB73006__46__1, G_WOB74113__46__1, G_WOB74114__46__1, G_WOB74119__46__1, G_WOB75873__46__1, G_WOB74857__46__1, G_WOB73857__46__1, G_WOB74215__46__1, G_WOB74117__46__1, G_WOB74115__46__1, G_WOB74116__46__1, G_WOB74214__46__1, G_WOB76472__46__1, G_WOB74212__46__1